model_1 (rafaefarrukh/BSc_Thesis): Nitrogen metabolism
Organism: an organism or community that the file does not name
7 reactions and 5 genes.
The model file names no subsystems; reactions are grouped by the subsystem or pathway that their identifiers have in BiGG, VMH, KEGG or MetaCyc, so a group may be only a fragment of its pathway.

1. Allantoinase (ALLTN), EC 3.5.2.5
   Allantoin + H2O => Allantoate + H+  (cytosol)
   Genes: BHNFPM_03961
   Rhea 30819, 30820; MetaNetX MNXR95769

2. Glutamate dehydrogenase (NAD) (GDH1), EC 1.4.1.2, 1.4.1.3, 1.4.1.4
   L-Glutamate + H2O + NAD+ <=> 2-Oxoglutarate + 2 H+ + NADH + Ammonia  (cytosol)
   Genes: BHNFPM_03862
   Rhea 15133, 15134; KEGG R00243; MetaNetX MNXR100085

3. Nitric oxide dioxygenase (NODOx), EC 1.14.12.17
   NADH + 2 Nitric oxide + 2 O2 => H+ + NAD+ + 2 Nitrate  (cytosol)
   Genes: BHNFPM_00644
   Rhea 19469, 19470; KEGG R05724; MetaNetX MNXR101996

4. Nitric oxide dioxygenase (NODOy), EC 1.14.12.17
   NADPH + 2 Nitric oxide + 2 O2 => H+ + NADP+ + 2 Nitrate  (cytosol)
   Genes: BHNFPM_00644
   Rhea 19465, 19466; KEGG R05725; MetaNetX MNXR101997

5. Ureidoglycolate hydrolase (UGLYCH), EC 3.5.1.116, 3.5.3.19
   H2O + 2 H+ + (-)-Ureidoglycolate => CO2 + Glyoxylate + 2 Ammonium  (cytosol)
   Rhea 19809, 19810; KEGG R00469; MetaNetX MNXR105091

6. Urea carboxylase (UREASE), EC 6.3.4.6
   ATP + Bicarbonate + Urea <=> ADP + Allophanate + H+ + Phosphate  (cytosol)
   Genes: BHNFPM_00471
   Rhea 20896, 20897; KEGG R00774; MetaNetX MNXR105149

7. Allophanate hydrolase (ALPHNH), EC 3.5.1.54
   Allophanate + H2O + 3 H+ => 2 CO2 + 2 Ammonium  (cytosol)
   Genes: BHNFPM_00472 or (BHNFPM_00471 and BHNFPM_00472)
   Rhea 19029, 19030; KEGG R00005; MetaNetX MNXR95786

Genes: BHNFPM_03961, BHNFPM_00472, BHNFPM_00471, BHNFPM_03862, BHNFPM_00644